Glycine and Serine Metabolism in Escherichia coli (genome 562.50524)
Subsystem of BiGGr 562_50524, a genome-scale metabolic model of Escherichia coli (genome 562.50524). It holds 19 reactions and 21 genes.
The model file names no subsystems; reactions are grouped by the subsystem or pathway that their identifiers have in BiGG, VMH, KEGG or MetaCyc, so a group may be only a fragment of its pathway.

1. L-threonine dehydrogenase, EC 1.1.1.103
   NAD(1-) + L-threonine zwitterion => L-2-amino-3-oxobutanoic acid + hydron + NADH(2-)  (cytosol)
   Genes: DKLNOOIN_03358 or DKLNOOIN_03384

2. glycine C-acetyltransferase, EC 2.3.1.29, 2.3.1.37
   acetyl-CoA(4-) + glycine <=> L-2-amino-3-oxobutanoic acid + coenzyme A(4-)  (cytosol)
   Genes: DKLNOOIN_04004

3. (S)-alpha-hydroxyglutarate dehydrogenase, EC 1.1.1.272, 1.1.1.399, 1.1.1.
   NAD(1-) + (S)-2-hydroxyglutarate(2-) <=> 2-oxoglutarate(2-) + hydron + NADH(2-)  (cytosol)
   Genes: DKLNOOIN_04184

4. (R)-alpha-hydroxyglutarate dehydrogenase
   NAD(1-) + (R)-2-hydroxyglutarate(2-) <=> 2-oxoglutarate(2-) + hydron + NADH(2-)  (cytosol)
   Genes: DKLNOOIN_04184

5. L-serine dehydrogenase, EC 1.1.1.276
   NADP(3-) + L-serine <=> L-3-oxoalanine zwitterion + hydron + NADPH(4-)  (cytosol)
   Genes: DKLNOOIN_00736

6. D-serine dehydrogenase
   NADP(3-) + D-serine <=> L-3-oxoalanine zwitterion + hydron + NADPH(4-)  (cytosol)
   Genes: DKLNOOIN_00736

7. glycerate kinase, EC 2.7.1.165, 2.7.1.31
   ATP(4-) + D-glycerate => 2-phosphonato-D-glycerate(3-) + ADP(3-) + hydron  (cytosol)
   Genes: DKLNOOIN_03853

8. phospho-L-serine phosphatase (periplasmic), EC 3.1.3.3
   H2O + O-phosphonato-L-serine(2-) => phosphate + L-serine  (periplasm)
   Genes: DKLNOOIN_02832 or DKLNOOIN_02011

9. sarcosine oxidase, EC 1.5.3.1
   H2O + dioxygen + sarcosine => formaldehyde + glycine + hydrogen peroxide  (cytosol)
   Genes: DKLNOOIN_01277

10. glycine hydroxymethyltransferase, reversible, EC 2.1.2.1
   L-serine + (6S)-5,6,7,8-tetrahydrofolate(2-) <=> glycine + H2O + (6R)-5,10-methylenetetrahydrofolate(2-)  (cytosol)
   Genes: DKLNOOIN_04525

11. 4-hydroxy-L-threonine aldolase
   4-hydroxy-L-threonine <=> (Z)-1,2-ethenediol + glycine  (cytosol)
   Genes: DKLNOOIN_01543

12. N-methyltryptophan oxidase, EC 1.5.3.2
   3-(1H-indol-3-yl)-2-(methylamino)propanoic acid + H2O + dioxygen => formaldehyde + hydrogen peroxide + L-tryptophan zwitterion  (cytosol)
   Genes: DKLNOOIN_01277

13. phosphoglycerate dehydrogenase, EC 1.1.1.95
   3-phosphonato-D-glycerate(3-) + NAD(1-) => 3-phosphonatooxypyruvate(3-) + hydron + NADH(2-)  (cytosol)
   Genes: DKLNOOIN_04184

14. phosphoserine transaminase, EC 2.6.1.52
   3-phosphonatooxypyruvate(3-) + L-glutamate(1-) => 2-oxoglutarate(2-) + O-phosphonato-L-serine(2-)  (cytosol)
   Genes: DKLNOOIN_01464

15. phosphoserine phosphatase (L-serine), EC 3.1.3.3
   H2O + O-phosphonato-L-serine(2-) => phosphate + L-serine  (cytosol)
   Genes: DKLNOOIN_02417

16. L-serine deaminase, EC 4.3.1.15, 4.3.1.17, 4.3.1.19
   L-serine => ammonium + pyruvate  (cytosol)
   Genes: DKLNOOIN_03860 or DKLNOOIN_00502 or DKLNOOIN_04317 or DKLNOOIN_03261 or DKLNOOIN_03855

17. D-serine deaminase, EC 4.3.1.18
   D-serine => ammonium + pyruvate  (cytosol)
   Genes: DKLNOOIN_04686

18. S-2-hydroxyglutarate oxidase
   dioxygen + (S)-2-hydroxyglutarate(2-) => 2-oxoglutarate(2-) + hydrogen peroxide  (cytosol)
   Genes: DKLNOOIN_04456

19. 4-Hydroxy-L-threonine kinase, EC 2.7.1
   4-hydroxy-L-threonine + ATP(4-) => ADP(3-) + hydron + 4-(phosphonatooxy)-L-threonine(2-)  (cytosol)
   Genes: DKLNOOIN_02401

Genes: DKLNOOIN_03860, DKLNOOIN_00502, DKLNOOIN_04317, DKLNOOIN_03261, DKLNOOIN_03855, DKLNOOIN_03358, DKLNOOIN_03384, DKLNOOIN_04525, DKLNOOIN_04004, DKLNOOIN_03853, DKLNOOIN_01464, DKLNOOIN_02417, DKLNOOIN_04184, DKLNOOIN_02832, DKLNOOIN_02011, DKLNOOIN_01277, DKLNOOIN_04686, DKLNOOIN_00736, DKLNOOIN_04456, DKLNOOIN_01543, DKLNOOIN_02401